One subsystem of AGORA2 Escherichia coli KTE4, a genome-scale metabolic model of Escherichia coli KTE4, version 2.01: 6 reactions and 19 genes.

1. GTP:alpha-D-glucose-1-phosphate guanylyltransferase
   D-Glucose 1-phosphate + GTP + H+ → GDP-glucose + Diphosphate  (cytosol)
   Genes: WCC_RS17725 or WP_000030755.1 or WP_001513705.1 or WCC_RS07550

2. CDP-3,6-dideoxy-D-glucose 2-epimerase
   CDP-3,6-dideoxy-D-glucose ⇌ CDP-3,6-dideoxy-D-mannose  (cytosol)
   Genes: WP_000723250.1 or WP_000866674.1 or WCC_RS03160 or WCC_RS07525

3. ADP:glucose-1-phosphate adenylyltransferase
   ADP + D-Glucose 1-phosphate + H+ ⇌ ADP alpha-D-glucoside(2-) + phosphate  (cytosol)
   Genes: WP_001090357.1

4. Glucose-1-Phosphate Thymidylyltransferase, EC 2.7.7.24
   dTTP + D-Glucose 1-phosphate + H+ → dTDP-glucose(2-) + Diphosphate  (cytosol)
   Genes: WP_000857507.1 or WCC_RS12300 or WCC_RS03145 or WCC_RS20405

5. DTDPglucose 4, 6-Dehydratase, EC 4.2.1.46
   dTDP-glucose(2-) → dTDP-4-dehydro-6-deoxy-alpha-D-glucose(2-) + H2O  (cytosol)
   Genes: WCC_RS12290 or WP_000699453.1 or WCC_RS03150 or WP_001226621.1

6. ATP:D-ribose-5-phosphate 1-phosphotransferase
   ATP + alpha-D-Ribose 5-phosphate ⇌ ADP + H+ + D-Ribose 1,5-bisphosphate  (cytosol)
   Genes: WCC_RS16025 or WP_000068076.1

Subsystem: Nucleotide sugar metabolism